Cardiolipin Biosynthesis CL(i-12:0/a-21:0/a-15:0/i-13:0) (SMP0050457, PW051365)

Organism: Homo sapiens
Category: Disease

Description
Cardiolipin (CL) is an important component of the inner mitochondrial membrane where it constitutes about 20% of the total lipid composition. It is essential for the optimal function of numerous enzymes that are involved in mitochondrial energy metabolism. (Wikipedia) Cardiolipin biosynthesis occurs mainly in the mitochondria, but there also exists an alternative synthesis route for CDP-diacylglycerol that takes place in the endoplasmic reticulum. This second route may supplement this pathway. All membrane-localized enzymes are coloured dark green in the image. First, dihydroxyacetone phosphate (or glycerone phosphate) from glycolysis is used by the cytosolic enzyme glycerol-3-phosphate dehydrogenase [NAD(+)] to synthesize sn-glycerol 3-phosphate. Second, the mitochondrial outer membrane enzyme glycerol-3-phosphate acyltransferase esterifies an acyl-group to the sn-1 position of sn-glycerol 3-phosphate to form 1-acyl-sn-glycerol 3-phosphate (lysophosphatidic acid or LPA). Third, the enzyme 1-acyl-sn-glycerol-3-phosphate acyltransferase converts LPA into phosphatidic acid (PA or 1,2-diacyl-sn-glycerol 3-phosphate) by esterifying an acyl-group to the sn-2 position of the glycerol backbone. PA is then transferred to the inner mitochondrial membrane to continue cardiolipin synthesis. Fourth, magnesium-dependent phosphatidate cytidylyltransferase catalyzes the conversion of PA into CDP-diacylglycerol. Fifth, CDP-diacylglycerol--glycerol-3-phosphate 3-phosphatidyltransferase synthesizes phosphatidylglycerophosphate (PGP). Sixth, phosphatidylglycerophosphatase and protein-tyrosine phosphatase dephosphorylates PGP to form phosphatidylglycerol (PG). Last, cardiolipin synthase catalyzes the synthesis of cardiolipin by transferring a phosphatidyl group from a second CDP-diacylglycerol to PG. It requires a divalent metal cation cofactor. Newly synthesized cardiolipins undergo remodeling, a process carried out by the enzyme tafazzin. A mutated tafazzin gene disrupts this post-synthetic remodeling and causes Barth syndrome (BTHS), an X-linked human disease (PMID: 16973164). BTHS patients seem to lack acyl specificity and consequently, many potential cardiolipin species can exist (PMID: 16226238).

Reactions
1. NADH + Dihydroxyacetone phosphate + Hydrogen Ion => NAD + Glycerol 3-phosphate; catalysed by Glycerol-3-phosphate dehydrogenase [NAD(+)], cytoplasmic (GPD1)
2. Isododecanoyl-CoA + Glycerol 3-phosphate => Coenzyme A + LPA(i-12:0/0:0); catalysed by Glycerol-3-phosphate acyltransferase 1, mitochondrial (GPAM)
3. LPA(i-12:0/0:0) + Anteisoheneicosanoyl-CoA => Coenzyme A + PA(i-12:0/a-21:0); catalysed by 1-acyl-sn-glycerol-3-phosphate acyltransferase epsilon (AGPAT5)
4. Cytidine triphosphate + PA(i-12:0/a-21:0) => CDP-DG(i-12:0/a-21:0) + Pyrophosphate; catalysed by Phosphatidate cytidylyltransferase 2 (CDS2); EC 2.7.7.41
5. CDP-DG(i-12:0/a-21:0) + Glycerol 3-phosphate => Cytidine monophosphate + PGP(i-12:0/a-21:0); catalysed by CDP-diacylglycerol--glycerol-3-phosphate 3-phosphatidyltransferase, mitochondrial (PGS1); EC 2.7.8.5
6. Water + PGP(i-12:0/a-21:0) => Phosphate + PG(i-12:0/a-21:0); catalysed by Phosphatidylglycerophosphatase and protein-tyrosine phosphatase 1 (PTPMT1)
7. CDP-DG(a-15:0/i-13:0) + PG(i-12:0/a-21:0) => Cytidine monophosphate + CL(i-12:0/a-21:0/a-15:0/i-13:0); catalysed by Cardiolipin synthase (CRLS1)

Linked pathways
Glycolysis via Dihydroxyacetone phosphate

Proteins
Phosphatidate cytidylyltransferase 2 (CDS2, O95674); Cardiolipin synthase (CRLS1, Q9UJA2); CDP-diacylglycerol--glycerol-3-phosphate 3-phosphatidyltransferase, mitochondrial (PGS1, Q32NB8); Glycerol-3-phosphate acyltransferase 1, mitochondrial (GPAM, Q9HCL2); Glycerol-3-phosphate dehydrogenase [NAD(+)], cytoplasmic (GPD1, P21695); Phosphatidylglycerophosphatase and protein-tyrosine phosphatase 1 (PTPMT1, Q8WUK0); 1-acyl-sn-glycerol-3-phosphate acyltransferase epsilon (AGPAT5, Q9NUQ2)

Metabolites
Anteisoheneicosanoyl-CoA; CDP-DG(a-15:0/i-13:0); CDP-DG(i-12:0/a-21:0); CL(i-12:0/a-21:0/a-15:0/i-13:0); Coenzyme A; Cytidine monophosphate; Cytidine triphosphate; Dihydroxyacetone phosphate; Glycerol 3-phosphate; Hydrogen Ion; Isododecanoyl-CoA; LPA(i-12:0/0:0); NAD; NADH; PA(i-12:0/a-21:0); PG(i-12:0/a-21:0); PGP(i-12:0/a-21:0); Phosphate; Pyrophosphate; Water

References
PMID 16678169, PMID 21173190, PMID 22409430, PMID 18238778, PMID 16460752, PMID 24549054, PMID 7772607, PMID 14702039, PMID 17974005